# De Novo Triacylglycerol Biosynthesis TG(20:3(5Z,8Z,11Z)/22:1(13Z)/22:5(7Z,10Z,13Z,16Z,19Z)) (SMP0067917, PW068927)

Organism: Mus musculus
Category: Metabolic

## Summary
A triglyceride (TG, triacylglycerol, TAG, or triacylglyceride) is an ester derived from glycerol and three fatty acids. Triglycerides are the main constituents of body fat in humans and other animals, as well as vegetable fat. They are also present in the blood to enable the bidirectional transference of adipose fat and blood glucose from the liver, and are a major component of human skin oils (Wikipedia). De novo biosynthesis of triglycerides is also known as the phosphatidic acid pathway, and it is mainly associated with the liver and adipose tissue. All membrane-localized enzymes are coloured dark green in the image. First, dihydroxyacetone phosphate (or glycerone phosphate) from glycolysis is used by the cytosolic enzyme glycerol-3-phosphate dehydrogenase [NAD(+)] to synthesize sn-glycerol 3-phosphate. Second, the mitochondrial outer membrane enzyme glycerol-3-phosphate acyltransferase esterifies an acyl-group to the sn-1 position of sn-glycerol 3-phosphate to form 1-acyl-sn-glycerol 3-phosphate (lysophosphatidic acid or LPA). The next three steps are localized to the endoplasmic reticulum membrane. The enzyme 1-acyl-sn-glycerol-3-phosphate acyltransferase converts LPA into phosphatidic acid (1,2-diacyl-sn-glycerol 3-phosphate) by esterifying an acyl-group to the sn-2 position of the glycerol backbone. Next, magnesium-dependent phosphatidate phosphatase catalyzes the conversion of phosphatidic acid into diacylglycerol. Last, the enzyme diacylglycerol O-acyltransferase synthesizes triacylglycerol from diacylglycerol and a fatty acyl-CoA.

## Proteins
Diacylglycerol O-acyltransferase 1 (Dgat1, Q9Z2A7); Glycerol-3-phosphate acyltransferase 1, mitochondrial (Gpam, Q61586); Phosphatidate phosphatase LPIN1 (Lpin1, Q91ZP3); 1-acyl-sn-glycerol-3-phosphate acyltransferase beta (Agpat2, Q8K3K7); Glycerol-3-phosphate dehydrogenase [NAD(+)], cytoplasmic (Gpd1, P13707)

## Metabolites
Clupanodonoyl-CoA; Coenzyme A; DG(20:3(5Z,8Z,11Z)/22:1(13Z)/0:0); Dihydroxyacetone phosphate; Erucoyl-CoA; Glycerol 3-phosphate; Hydrogen Ion; LPA(20:3(5Z,8Z,11Z)/0:0); Meadoyl-CoA; NAD; NADH; PA(20:3(5Z,8Z,11Z)/22:1(13Z)); Phosphate; TG(20:3(5Z,8Z,11Z)/22:1(13Z)/22:5(7Z,10Z,13Z,16Z,19Z)); Water

## Reactions
1. NADH + Dihydroxyacetone phosphate + Hydrogen Ion => NAD + Glycerol 3-phosphate; catalyst: Glycerol-3-phosphate dehydrogenase [NAD(+)], cytoplasmic (Gpd1)
2. Meadoyl-CoA + Glycerol 3-phosphate => Coenzyme A + LPA(20:3(5Z,8Z,11Z)/0:0); catalyst: Glycerol-3-phosphate acyltransferase 1, mitochondrial (Gpam)
3. Transport: LPA(20:3(5Z,8Z,11Z)/0:0) [Mitochondrial Outer Membrane] => LPA(20:3(5Z,8Z,11Z)/0:0) [Endoplasmic Reticulum Membrane]
4. LPA(20:3(5Z,8Z,11Z)/0:0) + Erucoyl-CoA => Coenzyme A + PA(20:3(5Z,8Z,11Z)/22:1(13Z)); catalyst: 1-acyl-sn-glycerol-3-phosphate acyltransferase beta (Agpat2)
5. Water + PA(20:3(5Z,8Z,11Z)/22:1(13Z)) => Phosphate + DG(20:3(5Z,8Z,11Z)/22:1(13Z)/0:0); catalyst: Phosphatidate phosphatase LPIN1 (Lpin1)
6. Clupanodonoyl-CoA + DG(20:3(5Z,8Z,11Z)/22:1(13Z)/0:0) => TG(20:3(5Z,8Z,11Z)/22:1(13Z)/22:5(7Z,10Z,13Z,16Z,19Z)) + Coenzyme A; catalyst: Diacylglycerol O-acyltransferase 1 (Dgat1)

## Linked pathways
Glycolysis via Dihydroxyacetone phosphate